One subsystem of AGORA2 Acinetobacter baumannii ABNIH18, a genome-scale metabolic model of Acinetobacter baumannii ABNIH18, version 2.01: 305 reactions (part 1 of 2).

reaction | equation | compartment | EC | gene rule | PMID
2-Hydroxyphenylacetate diffusion extracellular to periplasm | 2-Hydroxyphenylacetate [extracellular space] <=> 2-Hydroxyphenylacetate [periplasm] | several | - | - | -
2-Hydroxyphenylacetate transport in via proton symport reversible, periplasmatic | 2-Hydroxyphenylacetate [periplasm] + H+ [periplasm] <=> 2-Hydroxyphenylacetate [cytosol] + H+ [cytosol] | several | - | - | -
4-Aminobutanoate diffusion extracellular to periplasm | 4-Aminobutanoate [extracellular space] <=> 4-Aminobutanoate [periplasm] | several | - | - | -
Transport of 4-Aminobutyrate  via Proton Symport, Reversible, periplasmatic | 4-Aminobutanoate [periplasm] + H+ [periplasm] <=> 4-Aminobutanoate [cytosol] + H+ [cytosol] | several | - | - | -
4-hydroxyphenylacetate diffusion extracellular to periplasm | 4-hydroxyphenylacetate [extracellular space] <=> 4-hydroxyphenylacetate [periplasm] | several | - | - | -
hydroxyphenylacetate transport in via proton symporter, periplasmatic | 4-hydroxyphenylacetate [periplasm] + H+ [periplasm] <=> 4-hydroxyphenylacetate [cytosol] + H+ [cytosol] | several | - | - | -
7-Aminoclonazepam diffusion extracellular to periplasm | 7-Aminoclonazepam [extracellular space] <=> 7-Aminoclonazepam [periplasm] | several | - | - | -
7-Aminoclonazepam transport, reversible, hypothetical reaction, periplasmatic | 7-Aminoclonazepam [periplasm] <=> 7-Aminoclonazepam [cytosol] | several | - | - | -
acetoacetate diffusion extracellular to periplasm | Acetoacetate [extracellular space] <=> Acetoacetate [periplasm] | several | - | - | -
Acetoacetate Transport via Proton Symport, periplasmatic | Acetoacetate [periplasm] + H+ [periplasm] <=> Acetoacetate [cytosol] + H+ [cytosol] | several | - | - | -
acetaldehyde diffusion extracellular to periplasm | Acetaldehyde [extracellular space] <=> Acetaldehyde [periplasm] | several | - | - | -
Acetaldehyde Reversible Transport, periplasmatic | Acetaldehyde [periplasm] <=> Acetaldehyde [cytosol] | several | - | - | -
N-acetyl-D-glucosamine diffusion extracellular to periplasm | N-acetyl-D-glucosamine [extracellular space] <=> N-acetyl-D-glucosamine [periplasm] | several | - | - | -
N-Acetyl-D-glucosamine transport via PEP:Pyr PTS, periplasmatic | N-acetyl-D-glucosamine [periplasm] + Phosphoenolpyruvate [cytosol] => N-acetyl-D-glucosamine 6-phosphate(2-) [cytosol] + Pyruvate [cytosol] | several | - | - | -
acetate diffusion extracellular to periplasm | Acetate [extracellular space] <=> Acetate [periplasm] | several | - | - | -
acetate transporter, periplasmatic | Acetate [periplasm] <=> Acetate [cytosol] | several | - | - | -
Adenine diffusion extracellular to periplasm | Adenine [extracellular space] <=> Adenine [periplasm] | several | - | - | -
Adenosylcobalamin diffusion extracellular to periplasm | Adenosylcobalamin [extracellular space] <=> Adenosylcobalamin [periplasm] | several | - | - | -
Adenosylcobalamin transport via ABC system, periplasmatic | Adenosylcobalamin [periplasm] + ATP [cytosol] + H2O [cytosol] => Adenosylcobalamin [cytosol] + ADP [cytosol] + H+ [cytosol] + phosphate [cytosol] | several | - | - | -
2-Oxoglutarate diffusion extracellular to periplasm | 2-Oxoglutarate [extracellular space] <=> 2-Oxoglutarate [periplasm] | several | - | - | -
2-oxoglutarate reversible transport via symport, periplasmatic | 2-Oxoglutarate [periplasm] + H+ [periplasm] <=> 2-Oxoglutarate [cytosol] + H+ [cytosol] | several | - | - | -
L-alanyl-L-aspartate diffusion extracellular to periplasm | L-alanyl-L-aspartate [extracellular space] <=> L-alanyl-L-aspartate [periplasm] | several | - | - | -
L-alanyl-L-aspartate transport via ABC system, periplasmatic | L-alanyl-L-aspartate [periplasm] + ATP [cytosol] + H2O [cytosol] => ADP [cytosol] + L-alanyl-L-aspartate [cytosol] + H+ [cytosol] + phosphate [cytosol] | several | - | - | -
L-alanyl-L-glutamine diffusion extracellular to periplasm | L-alanyl-L-glutamine [extracellular space] <=> L-alanyl-L-glutamine [periplasm] | several | - | - | -
L-alanyl-L-glutamine transport via ABC system, periplasmatic | L-alanyl-L-glutamine [periplasm] + ATP [cytosol] + H2O [cytosol] => ADP [cytosol] + L-alanyl-L-glutamine [cytosol] + H+ [cytosol] + phosphate [cytosol] | several | - | - | -
L-alanyl-L-glutamate diffusion extracellular to periplasm | L-alanyl-L-glutamate [extracellular space] <=> L-alanyl-L-glutamate [periplasm] | several | - | - | -
L-alanyl-L-glutamate transport via ABC system, periplasmatic | L-alanyl-L-glutamate [periplasm] + ATP [cytosol] + H2O [cytosol] => ADP [cytosol] + L-alanyl-L-glutamate [cytosol] + H+ [cytosol] + phosphate [cytosol] | several | - | - | -
L-alanylglycine diffusion extracellular to periplasm | L-alanylglycine [extracellular space] <=> L-alanylglycine [periplasm] | several | - | - | -
L-alanylglycine transport via ABC system, periplasmatic | L-alanylglycine [periplasm] + ATP [cytosol] + H2O [cytosol] => ADP [cytosol] + L-alanylglycine [cytosol] + H+ [cytosol] + phosphate [cytosol] | several | - | - | -
L-alanyl-L-histidine diffusion extracellular to periplasm | L-alanyl-L-histidine [extracellular space] <=> L-alanyl-L-histidine [periplasm] | several | - | - | -
L-alanyl-L-histidine transport via ABC system, periplasmatic | L-alanyl-L-histidine [periplasm] + ATP [cytosol] + H2O [cytosol] => ADP [cytosol] + L-alanyl-L-histidine [cytosol] + H+ [cytosol] + phosphate [cytosol] | several | - | - | -
L-alanyl-L-leucine diffusion extracellular to periplasm | L-alanyl-L-leucine [extracellular space] <=> L-alanyl-L-leucine [periplasm] | several | - | - | -
L-alanyl-L-leucine transport via ABC system, periplasmatic | L-alanyl-L-leucine [periplasm] + ATP [cytosol] + H2O [cytosol] => ADP [cytosol] + L-alanyl-L-leucine [cytosol] + H+ [cytosol] + phosphate [cytosol] | several | - | - | -
L-alanyl-L-threonine diffusion extracellular to periplasm | L-alanyl-L-threonine [extracellular space] <=> L-alanyl-L-threonine [periplasm] | several | - | - | -
L-alanyl-L-threonine transport via ABC system, periplasmatic | L-alanyl-L-threonine [periplasm] + ATP [cytosol] + H2O [cytosol] => ADP [cytosol] + L-alanyl-L-threonine [cytosol] + H+ [cytosol] + phosphate [cytosol] | several | - | - | -
D-alanine diffusion extracellular to periplasm | D-alanine [extracellular space] <=> D-alanine [periplasm] | several | - | - | -
D-Alanine Transport via Proton Symport, periplasmatic | D-alanine [periplasm] + H+ [periplasm] <=> D-alanine [cytosol] + H+ [cytosol] | several | - | - | -
L-alanine diffusion extracellular to periplasm | L-alanine [extracellular space] <=> L-alanine [periplasm] | several | - | - | -
Transport of Alanine via Pat4, periplasmatic | L-alanine [periplasm] <=> L-alanine [cytosol] | several | - | - | -
L-alanine transport in via proton symport, periplasmatic | L-alanine [periplasm] + H+ [periplasm] => L-alanine [cytosol] + H+ [cytosol] | several | - | - | -
Alanine-Sodium Symporter, periplasmatic | L-alanine [periplasm] + Sodium [periplasm] => L-alanine [cytosol] + Sodium [cytosol] | several | - | - | -
Allantoin diffusion extracellular to periplasm | Allantoin [extracellular space] <=> Allantoin [periplasm] | several | - | - | -
Allatoin transport in via proton symport, periplasmatic | Allantoin [periplasm] + H+ [periplasm] <=> Allantoin [cytosol] + H+ [cytosol] | several | - | - | -
7-Amino Nitrozepam diffusion extracellular to periplasm | 7-Amino Nitrozepam [extracellular space] <=> 7-Amino Nitrozepam [periplasm] | several | - | - | -
7-Amino Nitrozepam transport, reversible, hypothetical reaction, periplasmatic | 7-Amino Nitrozepam [periplasm] <=> 7-Amino Nitrozepam [cytosol] | several | - | - | -
Arbutin diffusion extracellular to periplasm | Arbutin [extracellular space] <=> Arbutin [periplasm] | several | - | - | -
arbutin transport via PEP:Pyr PTS, periplasmatic | Arbutin [periplasm] + Phosphoenolpyruvate [cytosol] => Arbutin 6-phosphate [cytosol] + Pyruvate [cytosol] | several | - | - | -
L-arginine diffusion extracellular to periplasm | L-arginine [extracellular space] <=> L-arginine [periplasm] | several | - | - | -
L arginine transport in via proton symport, periplasmatic | L-arginine [periplasm] + H+ [periplasm] => L-arginine [cytosol] + H+ [cytosol] | several | - | - | -
Y+Lat2 Utilized Transport, periplasmatic | L-arginine [periplasm] + Ornithine [cytosol] <=> L-arginine [cytosol] + Ornithine [periplasm] | several | - | - | -
ornithine transport via ABC system, periplasmatic | ATP [cytosol] + H2O [cytosol] + Ornithine [periplasm] => ADP [cytosol] + H+ [cytosol] + Ornithine [cytosol] + phosphate [cytosol] | several | 3.6.3.21 | - | -
Ornithine diffusion extracellular to periplasm | Ornithine [extracellular space] <=> Ornithine [periplasm] | several | - | - | -
L-aspartate diffusion extracellular to periplasm | L-aspartate [extracellular space] <=> L-aspartate [periplasm] | several | - | - | -
L-aspartate transport via ABC system, periplasmatic | L-aspartate [periplasm] + ATP [cytosol] + H2O [cytosol] => ADP [cytosol] + L-aspartate [cytosol] + H+ [cytosol] + phosphate [cytosol] | several | 3.6.3.21 | - | -
L-aspartate reversible transport via proton symport, periplasmatic | L-aspartate [periplasm] + H+ [periplasm] <=> L-aspartate [cytosol] + H+ [cytosol] | several | - | - | -
Aspartate transport via proton symport (2 H) irreversible, periplasmatic | L-aspartate [periplasm] + 2 H+ [periplasm] => L-aspartate [cytosol] + 2 H+ [cytosol] | several | - | - | -
(R)-3-hydroxybutyrate diffusion extracellular to periplasm | (R)-3-hydroxybutyrate [extracellular space] <=> (R)-3-hydroxybutyrate [periplasm] | several | - | - | -
Transport of (R)-3-hydroxybutanoate [extraorganism-cytosol](passive), periplasmatic | (R)-3-hydroxybutyrate [periplasm] <=> (R)-3-hydroxybutyrate [cytosol] | several | - | - | -
butanesulfonate diffusion extracellular to periplasm | butanesulfonate [extracellular space] <=> butanesulfonate [periplasm] | several | - | - | -
butanesulfonate transport via ABC system, periplasmatic | ATP [cytosol] + butanesulfonate [periplasm] + H2O [cytosol] => ADP [cytosol] + butanesulfonate [cytosol] + H+ [cytosol] + phosphate [cytosol] | several | - | - | -
butyrate diffusion extracellular to periplasm | Butyrate [extracellular space] <=> Butyrate [periplasm] | several | - | - | -
Butyrate Transport via Proton Symport, Reversible, periplasmatic | Butyrate [periplasm] + H+ [periplasm] <=> Butyrate [cytosol] + H+ [cytosol] | several | - | - | -
calcium(2+) diffusion extracellular to periplasm | calcium(2+) [extracellular space] <=> calcium(2+) [periplasm] | several | 3.6.3.8 | - | -
Calcium transport via proton antiport, irreversible, periplasmatic | calcium(2+) [periplasm] + H+ [cytosol] => calcium(2+) [cytosol] + H+ [periplasm] | several | - | - | -
Cob(I)alamin diffusion extracellular to periplasm | Cob(I)alamin [extracellular space] <=> Cob(I)alamin [periplasm] | several | - | - | -
Cob(1)alamin transport via ABC system, periplasmatic | ATP [cytosol] + Cob(I)alamin [periplasm] + H2O [cytosol] => ADP [cytosol] + Cob(I)alamin [cytosol] + H+ [cytosol] + phosphate [cytosol] | several | 3.6.3.33 | - | -
Cob(II)alamin diffusion extracellular to periplasm | Cob(II)alamin [extracellular space] <=> Cob(II)alamin [periplasm] | several | - | - | -
Cob(II)alamin transport via ABC system, periplasmatic | ATP [cytosol] + Cob(II)alamin [periplasm] + H2O [cytosol] => ADP [cytosol] + Cob(II)alamin [cytosol] + H+ [cytosol] + phosphate [cytosol] | several | - | - | -
cadmium transport out via ABC system, periplasmatic | ATP [cytosol] + Cadmium [cytosol] + H2O [cytosol] => ADP [cytosol] + Cadmium [periplasm] + H+ [cytosol] + phosphate [cytosol] | several | - | - | -
cadmium transport out via antiport, reversible, periplasmatic | Cadmium [cytosol] + H+ [periplasm] + potassium [periplasm] <=> Cadmium [periplasm] + H+ [cytosol] + potassium [cytosol] | several | - | - | -
Cadmium diffusion extracellular to periplasm | Cadmium [extracellular space] <=> Cadmium [periplasm] | several | - | - | -
potassium transport via uniport reversible (facilitated diffusion), periplasmatic | potassium [periplasm] <=> potassium [cytosol] | several | - | - | -
potassium proton antiporter irreversible, periplasmatic | H+ [periplasm] + potassium [cytosol] => H+ [cytosol] + potassium [periplasm] | several | - | - | -
potassium diffusion extracellular to periplasm | potassium [extracellular space] <=> potassium [periplasm] | several | - | - | -
ZN2t4, periplasmatic | H+ [periplasm] + potassium [periplasm] + Zinc [cytosol] <=> H+ [cytosol] + potassium [cytosol] + Zinc [periplasm] | several | - | - | -
Zinc diffusion extracellular to periplasm | Zinc [extracellular space] <=> Zinc [periplasm] | several | - | - | -
zinc transport via ABC system, periplasmatic | ATP [cytosol] + H2O [cytosol] + Zinc [periplasm] => ADP [cytosol] + H+ [cytosol] + phosphate [cytosol] + Zinc [cytosol] | several | 3.6.3.5 | - | -
L-cysteinylglycine diffusion extracellular to periplasm | L-cysteinylglycine [extracellular space] <=> L-cysteinylglycine [periplasm] | several | - | - | -
L-cysteinylglycine transport via ABC system, periplasmatic | ATP [cytosol] + L-cysteinylglycine [periplasm] + H2O [cytosol] => ADP [cytosol] + L-cysteinylglycine [cytosol] + H+ [cytosol] + phosphate [cytosol] | several | - | - | -
Chloramphenicol diffusion extracellular to periplasm | Chloramphenicol [extracellular space] <=> Chloramphenicol [periplasm] | several | - | - | -
Chloramphenicol transport, reversible, hypothetical reaction, periplasmatic | Chloramphenicol [periplasm] <=> Chloramphenicol [cytosol] | several | - | - | -
Choline diffusion extracellular to periplasm | Choline [extracellular space] <=> Choline [periplasm] | several | - | - | -
choline transport via proton symport, reversible, periplasmatic | Choline [periplasm] + H+ [periplasm] <=> Choline [cytosol] + H+ [cytosol] | several | - | - | -
Citrate diffusion extracellular to periplasm | Citrate [extracellular space] <=> Citrate [periplasm] | several | - | - | -
iron (III) dicitrate transport via ABC system, periplasmatic | ATP [cytosol] + 2 Citrate [periplasm] + Fe3+ [periplasm] + H2O [cytosol] => ADP [cytosol] + 2 Citrate [cytosol] + Fe3+ [cytosol] + H+ [cytosol] + phosphate [cytosol] | several | - | - | -
Chloride diffusion extracellular to periplasm | Chloride [extracellular space] <=> Chloride [periplasm] | several | - | - | -
Major Facilitator(MFS) TCDB:2.A.1.14.6, periplasmatic | Chloride [periplasm] <=> Chloride [cytosol] | several | - | - | -
carbon dioxide diffusion extracellular to periplasm | CO2 [extracellular space] <=> CO2 [periplasm] | several | - | - | -
CO2 Transporter via Diffusion, periplasmatic | CO2 [periplasm] <=> CO2 [cytosol] | several | - | - | -
Co2+ diffusion extracellular to periplasm | Co2+ [extracellular space] <=> Co2+ [periplasm] | several | - | - | -
cobalt transport in/out via permease (no H+), periplasmatic | Co2+ [cytosol] <=> Co2+ [periplasm] | several | - | - | -
cytosine diffusion extracellular to periplasm | cytosine [extracellular space] <=> cytosine [periplasm] | several | - | - | -
cytosine transport in via proton symport, periplasmatic | cytosine [periplasm] + H+ [periplasm] => cytosine [cytosol] + H+ [cytosol] | several | - | - | -
Cu2+ diffusion extracellular to periplasm | Cu2+ [extracellular space] <=> Cu2+ [periplasm] | several | - | - | -
Copper transport via ABC system, periplasmatic | ATP [cytosol] + Cu2+ [periplasm] + H2O [cytosol] => ADP [cytosol] + Cu2+ [cytosol] + H+ [cytosol] + phosphate [cytosol] | several | - | - | -
Copper export via ATPase, periplasmatic | ATP [cytosol] + Cu2+ [cytosol] + H2O [cytosol] => ADP [cytosol] + Cu2+ [periplasm] + H+ [cytosol] + phosphate [cytosol] | several | - | - | -
Cyanate diffusion extracellular to periplasm | Cyanate [extracellular space] <=> Cyanate [periplasm] | several | - | - | -
Cyanate transport via proton symport, periplasmatic | Cyanate [periplasm] + H+ [periplasm] => Cyanate [cytosol] + H+ [cytosol] | several | - | - | -
Clonazepam diffusion extracellular to periplasm | Clonazepam [extracellular space] <=> Clonazepam [periplasm] | several | - | - | -
Clonazepam transport, reversible, hypothetical reaction, periplasmatic | Clonazepam [periplasm] <=> Clonazepam [cytosol] | several | - | - | -
ethanesulfonate diffusion extracellular to periplasm | ethanesulfonate [extracellular space] <=> ethanesulfonate [periplasm] | several | - | - | -
ethanesulfonate transport via ABC system, periplasmatic | ATP [cytosol] + ethanesulfonate [periplasm] + H2O [cytosol] => ADP [cytosol] + ethanesulfonate [cytosol] + H+ [cytosol] + phosphate [cytosol] | several | - | - | -
ethanol diffusion extracellular to periplasm | Ethanol [extracellular space] <=> Ethanol [periplasm] | several | - | - | -
ethanol reversible transport via proton symport, periplasmatic | Ethanol [periplasm] + H+ [periplasm] <=> Ethanol [cytosol] + H+ [cytosol] | several | - | - | -
Fe2+ diffusion extracellular to periplasm | Fe2+ [extracellular space] <=> Fe2+ [periplasm] | several | - | - | -
iron (II) transport via ABC system, periplasmatic | ATP [cytosol] + Fe2+ [periplasm] + H2O [cytosol] => ADP [cytosol] + Fe2+ [cytosol] + H+ [cytosol] + phosphate [cytosol] | several | - | - | -
Fe3+ diffusion extracellular to periplasm | Fe3+ [extracellular space] <=> Fe3+ [periplasm] | several | - | - | -
iron (III) transport via ABC system, periplasmatic | ATP [cytosol] + Fe3+ [periplasm] + H2O [cytosol] => ADP [cytosol] + Fe3+ [cytosol] + H+ [cytosol] + phosphate [cytosol] | several | 3.6.3.30 | - | -
Ferrichrome diffusion extracellular to periplasm | Ferrichrome [extracellular space] <=> Ferrichrome [periplasm] | several | - | - | -
Ferrichrome transport via ABC module, periplasmatic | ATP [cytosol] + Ferrichrome [periplasm] + H2O [cytosol] => ADP [cytosol] + Ferrichrome [cytosol] + H+ [cytosol] + phosphate [cytosol] | several | 3.6.3.34 | - | -
D-Fructose diffusion extracellular to periplasm | D-Fructose [extracellular space] <=> D-Fructose [periplasm] | several | - | - | -
D-fructose transport via PEP:Pyr PTS, periplasmatic | D-Fructose [periplasm] + Phosphoenolpyruvate [cytosol] => D-Fructose 1-phosphate [cytosol] + Pyruvate [cytosol] | several | - | - | -
Fumarate diffusion extracellular to periplasm | Fumarate [extracellular space] <=> Fumarate [periplasm] | several | - | - | -
Fumarate transport via proton symport (2 H), periplasmatic | Fumarate [periplasm] + 2 H+ [periplasm] => Fumarate [cytosol] + 2 H+ [cytosol] | several | - | - | -
Fumarate transport via diffusion, periplasmatic | Fumarate [cytosol] <=> Fumarate [periplasm] | several | - | - | -
D-Galactonate diffusion extracellular to periplasm | D-Galactonate [extracellular space] <=> D-Galactonate [periplasm] | several | - | - | -
D-galactonate transport via proton symport, reversible, periplasmatic | D-Galactonate [periplasm] + H+ [periplasm] <=> D-Galactonate [cytosol] + H+ [cytosol] | several | - | - | -
galactitol diffusion extracellular to periplasm | galactitol [extracellular space] <=> galactitol [periplasm] | several | - | - | -
Galactitol transport via PEP:Pyr PTS, periplasmatic | galactitol [periplasm] + Phosphoenolpyruvate [cytosol] => Galactitol 1-phosphate [cytosol] + Pyruvate [cytosol] | several | - | - | -
D-Glucosamine diffusion extracellular to periplasm | D-Glucosamine [extracellular space] <=> D-Glucosamine [periplasm] | several | - | - | -
D-glucosamine transport via PEP:Pyr PTS, periplasmatic | D-Glucosamine [periplasm] + Phosphoenolpyruvate [cytosol] => D-Glucosamine 6-phosphate [cytosol] + Pyruvate [cytosol] | several | - | - | -
glycolaldehyde diffusion extracellular to periplasm | glycolaldehyde [extracellular space] <=> glycolaldehyde [periplasm] | several | - | - | -
Glycoaldehydye reversible transport, periplasmatic | glycolaldehyde [periplasm] <=> glycolaldehyde [cytosol] | several | - | - | -
D-gluconate diffusion extracellular to periplasm | D-gluconate [extracellular space] <=> D-gluconate [periplasm] | several | - | - | -
D-glucose diffusion extracellular to periplasm | D-glucose [extracellular space] <=> D-glucose [periplasm] | several | - | - | -
D-glucose transport via PEP:Pyr PTS, periplasmatic | D-glucose [periplasm] + Phosphoenolpyruvate [cytosol] => D-Glucose 6-phosphate [cytosol] + Pyruvate [cytosol] | several | - | - | -
L-glutamate diffusion extracellular to periplasm | L-glutamate [extracellular space] <=> L-glutamate [periplasm] | several | - | - | -
L-glutamate transport via ABC system, periplasmatic | ATP [cytosol] + L-glutamate [periplasm] + H2O [cytosol] => ADP [cytosol] + L-glutamate [cytosol] + H+ [cytosol] + phosphate [cytosol] | several | 3.6.3.21 | - | -
L-glutamate transport via proton symport, reversible, periplasmatic | L-glutamate [periplasm] + H+ [periplasm] <=> L-glutamate [cytosol] + H+ [cytosol] | several | - | - | -
Na+/glutamate symport (reversible), periplasmatic | L-glutamate [periplasm] + Sodium [periplasm] <=> L-glutamate [cytosol] + Sodium [cytosol] | several | - | - | -
Glycyl-L-asparagine diffusion extracellular to periplasm | Glycyl-L-asparagine [extracellular space] <=> Glycyl-L-asparagine [periplasm] | several | - | - | -
Glycyl-L-asparagine transport via ABC system, periplasmatic | ATP [cytosol] + Glycyl-L-asparagine [periplasm] + H2O [cytosol] => ADP [cytosol] + Glycyl-L-asparagine [cytosol] + H+ [cytosol] + phosphate [cytosol] | several | - | - | -
Glycyl-L-aspartate diffusion extracellular to periplasm | Glycyl-L-aspartate [extracellular space] <=> Glycyl-L-aspartate [periplasm] | several | - | - | -
Glycyl-L-aspartate transport via ABC system, periplasmatic | ATP [cytosol] + Glycyl-L-aspartate [periplasm] + H2O [cytosol] => ADP [cytosol] + Glycyl-L-aspartate [cytosol] + H+ [cytosol] + phosphate [cytosol] | several | - | - | -
glycine betaine diffusion extracellular to periplasm | glycine betaine [extracellular space] <=> glycine betaine [periplasm] | several | - | - | -
Glycine betaine transport via ABC system, periplasmatic | ATP [cytosol] + glycine betaine [periplasm] + H2O [cytosol] => ADP [cytosol] + glycine betaine [cytosol] + H+ [cytosol] + phosphate [cytosol] | several | - | - | -
Glycine betaine transport via proton symport, reversible, periplasmatic | glycine betaine [periplasm] + H+ [periplasm] <=> glycine betaine [cytosol] + H+ [cytosol] | several | - | - | -
Gly-Cys diffusion extracellular to periplasm | Gly-Cys [extracellular space] <=> Gly-Cys [periplasm] | several | - | - | -
Gly-Cys ABC transporter, periplasmatic | ATP [cytosol] + Gly-Cys [periplasm] + H2O [cytosol] => ADP [cytosol] + Gly-Cys [cytosol] + H+ [cytosol] + phosphate [cytosol] | several | - | - | -
Glycyl-L-glutamine diffusion extracellular to periplasm | Glycyl-L-glutamine [extracellular space] <=> Glycyl-L-glutamine [periplasm] | several | - | - | -
Glycyl-L-glutamine transport via ABC system, periplasmatic | ATP [cytosol] + Glycyl-L-glutamine [periplasm] + H2O [cytosol] => ADP [cytosol] + Glycyl-L-glutamine [cytosol] + H+ [cytosol] + phosphate [cytosol] | several | - | - | -
Glycyl-L-glutamate diffusion extracellular to periplasm | Glycyl-L-glutamate [extracellular space] <=> Glycyl-L-glutamate [periplasm] | several | - | - | -
Glycyl-L-glutamate transport via ABC system, periplasmatic | ATP [cytosol] + Glycyl-L-glutamate [periplasm] + H2O [cytosol] => ADP [cytosol] + Glycyl-L-glutamate [cytosol] + H+ [cytosol] + phosphate [cytosol] | several | - | - | -
Glycylleucine diffusion extracellular to periplasm | Glycylleucine [extracellular space] <=> Glycylleucine [periplasm] | several | - | - | -
Transport of Glycylleucine by the Apical Pept1 Amino Acid Transporters, periplasmatic | Glycylleucine [periplasm] + H+ [periplasm] => Glycylleucine [cytosol] + H+ [cytosol] | several | - | - | -
Glycyl-L-methionine diffusion extracellular to periplasm | Glycyl-L-methionine [extracellular space] <=> Glycyl-L-methionine [periplasm] | several | - | - | -
Glycyl-L-methionine transport via ABC system, periplasmatic | ATP [cytosol] + Glycyl-L-methionine [periplasm] + H2O [cytosol] => ADP [cytosol] + Glycyl-L-methionine [cytosol] + H+ [cytosol] + phosphate [cytosol] | several | - | - | -
Glycylphenylalanine diffusion extracellular to periplasm | Glycylphenylalanine [extracellular space] <=> Glycylphenylalanine [periplasm] | several | - | - | -
Glycyl-L-phenylalanine transport via ABC system, periplasmatic | ATP [cytosol] + Glycylphenylalanine [periplasm] + H2O [cytosol] => ADP [cytosol] + Glycylphenylalanine [cytosol] + H+ [cytosol] + phosphate [cytosol] | several | - | - | -

Subsystem: Transport, periplasmatic